Polyketide sugar unit biosynthesis - Clavibacter michiganensis subsp. insidiosus
KEGG pathway cmh00523
Organism: Clavibacter michiganensis subsp. insidiosus (Prokaryotes > Bacteria > Actinomycetota > Clavibacter)
The steps and any description are KEGG's general ones. This genome's genes are matched to them by orthology.
Class: Metabolism > Metabolism of terpenoids and polyketides

dTDP-L-Rha biosynthesis, Glc-1P => dTDP-L-Rha (module M00793, complete in this genome)
1. D-Glucose 1-phosphate => dTDP-glucose. dTTP + D-Glucose 1-phosphate <=> Diphosphate + dTDP-glucose (R02328, EC 2.7.7.24). Catalysed by glucose-1-phosphate thymidylyltransferase: VO01_03930.
2. dTDP-glucose => dTDP-4-oxo-6-deoxy-D-glucose. dTDP-glucose <=> dTDP-4-oxo-6-deoxy-D-glucose + H2O (R06513, EC 4.2.1.46). Catalysed by dTDP-glucose 4,6-dehydratase: VO01_03915.
3. dTDP-4-oxo-6-deoxy-D-glucose <=> dTDP-4-dehydro-beta-L-rhamnose (R06514, EC 5.1.3.13). Catalysed by dTDP-4-dehydrorhamnose 3,5-epimerase: VO01_03925.
4. dTDP-4-dehydro-beta-L-rhamnose => dTDP-L-rhamnose. dTDP-L-rhamnose + NADP+ <=> dTDP-4-dehydro-beta-L-rhamnose + NADPH + H+ (R02777, EC 1.1.1.133). Catalysed by dTDP-4-dehydrorhamnose reductase: VO01_03910.

Further reactions
- dTDP-6-deoxy-beta-L-talose <=> dTDP-L-rhamnose (R10279, EC 5.1.3.25). Catalysed by dTDP-L-rhamnose 4-epimerase: VO01_10735.

Compounds on the reference map, across all species
D-Glucose 1-phosphate; dTDP-4-dehydro-beta-L-rhamnose; dTDP-glucose; dTDP-6-deoxy-beta-L-talose; dTDP-L-rhamnose; dTDP-4-amino-4,6-dideoxy-D-glucose; dTDP-D-glucuronate; dTDP-3,4-dioxo-2,6-dideoxy-D-glucose; dTDP-D-fucose; dTDP-4-dimethylamino-4,6-dideoxy-5-C-methyl-D-allose; dTDP-4-oxo-5-C-methyl-L-rhamnose; dTDP-4-amino-4,6-dideoxy-5-C-methyl-D-allose; dTDP-4-oxo-6-deoxy-D-glucose; dTDP-3-oxo-6-deoxy-D-glucose; dTDP-3-oxo-4,6-dideoxy-D-glucose; dTDP-3-amino-3,4,6-trideoxy-D-glucose; dTDP-D-desosamine; dTDP-6-deoxy-D-allose; dTDP-3-methyl-4-oxo-2,6-dideoxy-L-allose; dTDP-L-mycarose; Maltol; dTDP-L-megosamine; dTDP-L-olivose; dTDP-L-oleandrose; dTDP-4-oxo-2,6-dideoxy-D-glucose; dTDP-3-amino-3,6-dideoxy-D-glucose; dTDP-4-oxo-6-deoxy-D-allose; dTDP-4-oxo-2,6-dideoxy-L-mannose; dTDP-4-oxo-2,6-dideoxy-D-allose; dTDP-D-mycaminose; dTDP-3-amino-2,3,6-trideoxy-4-keto-D-glucose; dTDP-5-dimethyl-L-lyxose; dTDP-3-oxo-2,6-dideoxy-D-glucose; dTDP-2,6-dideoxy-D-kanosamine; dTDP-D-angolosamine; dTDP-4-oxo-2,3,6-trideoxy-D-glucose; dTDP-4-amino-2,3,4,6-tetradeoxy-D-glucose; dTDP-D-forosamine; dTDP-3-methyl-4-oxo-2,6-dideoxy-D-glucose; dTDP-3-amino-3,6-dideoxy-alpha-D-galactopyranose; dTDP-3-dimethylamino-3,6-dideoxy-alpha-D-galactopyranose; dTDP-3-dehydro-6-deoxy-alpha-D-galactopyranose; dTDP-3-acetamido-3,6-dideoxy-alpha-D-galactopyranose; dTDP-alpha-D-fucofuranose; dTDP-3-O-methyl-4-oxo-2,6-dideoxy-L-mannose; dTDP-3-N,N-dimethylamino-2,3,6-trideoxy-4-keto-D-glucose; dTDP-3-N,N-dimethylamino-4-oxo-2,3,6-trideoxy-L-allose; dTDP-4-hydroxyamino-4,6-dideoxy-alpha-D-glucose; dTDP-4-deoxy-4-thio-alpha-D-digitoxose; dTDP-3-O-methyl-beta-L-rhamnose; dTDP-4-oxo-alpha-D-xylose; dTDP-4-oxo-2-deoxy-alpha-D-pentos-2-ene; dTDP-4-oxo-2-deoxy-beta-L-xylose; dTDP-4-amino-2,4-dideoxy-beta-L-xylose; dTDP-4-methylamino-2,4-dideoxy-beta-L-xylose; dTDP-4-ethylamino-3-O-methyl-2,4-dideoxy-L-threo-pentopyranose; dTDP-3-methyl-4-oxo-alpha-D-ribopyranose; dTDP-madurosamine

Modules complete in this genome
- dTDP-L-Rha biosynthesis, Glc-1P => dTDP-L-Rha (M00793)

Related pathways
- Novobiocin biosynthesis; Amino sugar and nucleotide sugar metabolism; Streptomycin biosynthesis
